Pathway: Biosynthesis of cofactors - Rahnella victoriana (part 1 of 2)
KEGG pathway rvc01240
Organism: Rahnella victoriana (Prokaryotes > Bacteria > Enterobacteria > Rahnella)
The steps and any description are KEGG's general ones. This genome's genes are matched to them by orthology.
Class: Pathway map

[Heme biosynthesis, plants and bacteria, glutamate => heme (module M00121, complete in this genome)]
(1) L-Glutamate => L-Glutamyl-tRNA(Glu). tRNA(Glu) + L-Glutamate + ATP <=> L-Glutamyl-tRNA(Glu) + Diphosphate + AMP (R05578, EC 6.1.1.17). Catalysed by glutamyl-tRNA synthetase: gltX (J9880_13430).
(2) L-Glutamyl-tRNA(Glu) => (S)-4-Amino-5-oxopentanoate. L-Glutamyl-tRNA(Glu) + NADPH + H+ <=> (S)-4-Amino-5-oxopentanoate + tRNA(Glu) + NADP+ (R04109, EC 1.2.1.70). Catalysed by glutamyl-tRNA reductase: hemA (J9880_18625).
(3) (S)-4-Amino-5-oxopentanoate => 5-Aminolevulinate. 5-Aminolevulinate <=> (S)-4-Amino-5-oxopentanoate (R02272, EC 5.4.3.8). Catalysed by glutamate-1-semialdehyde 2,1-aminomutase: hemL (J9880_03785).
(4) 5-Aminolevulinate => Porphobilinogen. 2 5-Aminolevulinate <=> Porphobilinogen + 2 H2O (R00036, EC 4.2.1.24). Catalysed by porphobilinogen synthase: hemB (J9880_20580).
(5) Porphobilinogen => Hydroxymethylbilane. 4 Porphobilinogen + H2O <=> Hydroxymethylbilane + 4 Ammonia (R00084, EC 2.5.1.61). Catalysed by hydroxymethylbilane synthase: hemC (J9880_06725).
(6) Hydroxymethylbilane => Uroporphyrinogen III. Hydroxymethylbilane <=> Uroporphyrinogen III + H2O (R03165, EC 4.2.1.75). Catalysed by uroporphyrinogen-III synthase: hemD (J9880_06730).
(7) Uroporphyrinogen III => Coproporphyrinogen III. Uroporphyrinogen III <=> Coproporphyrinogen III + 4 CO2 (R03197, EC 4.1.1.37). Catalysed by uroporphyrinogen decarboxylase: hemE (J9880_06100).
(8) Coproporphyrinogen III => Protoporphyrinogen IX. Coproporphyrinogen III + Oxygen <=> Protoporphyrinogen IX + 2 CO2 + 2 H2O (R03220, EC 1.3.3.3). Catalysed by coproporphyrinogen III oxidase: hemF (J9880_13260). Alternatively: Coproporphyrinogen III + 2 S-Adenosyl-L-methionine <=> Protoporphyrinogen IX + 2 CO2 + 2 L-Methionine + 2 5'-Deoxyadenosine (R06895, EC 1.3.98.3). Catalysed by oxygen-independent coproporphyrinogen III oxidase: hemN (J9880_07490).
(9) Protoporphyrinogen IX => Protoporphyrin. Protoporphyrinogen IX + 3 Quinone <=> Protoporphyrin + 3 Hydroquinone (R09489, EC 1.3.5.3). Catalysed by menaquinone-dependent protoporphyrinogen oxidase: hemG (J9880_06250). Alternatively: Protoporphyrinogen IX + 3 Acceptor <=> Protoporphyrin + 3 Reduced acceptor (R12605, EC 1.3.99.-). Catalysed by protoporphyrinogen IX oxidase: J9880_18890.
(10) Protoporphyrin => Heme. Protoporphyrin + Fe2+ <=> Heme + 2 H+ (R00310, EC 4.98.1.1). Catalysed by protoporphyrin/coproporphyrin ferrochelatase: hemH (J9880_02275).

[Riboflavin biosynthesis, plants and bacteria, GTP => riboflavin/FMN/FAD (module M00125, complete in this genome)]
(1) GTP => 2,5-Diamino-6-(5-phospho-D-ribosylamino)pyrimidin-4(3H)-one. GTP + 4 H2O <=> Formate + 2,5-Diamino-6-(5-phospho-D-ribosylamino)pyrimidin-4(3H)-one + 2 Orthophosphate (R00425, EC 3.5.4.25). Catalysed by GTP cyclohydrolase II: ribA (J9880_19985).
(2) 2,5-Diamino-6-(5-phospho-D-ribosylamino)pyrimidin-4(3H)-one => 5-Amino-6-(5'-phosphoribosylamino)uracil. 2,5-Diamino-6-(5-phospho-D-ribosylamino)pyrimidin-4(3H)-one + H2O <=> 5-Amino-6-(5'-phosphoribosylamino)uracil + Ammonia (R03459, EC 3.5.4.26). Catalysed by diaminohydroxyphosphoribosylaminopyrimidine deaminase / 5-amino-6-(5-phosphoribosylamino)uracil reductase: ribD (J9880_02630).
(3) 5-Amino-6-(5'-phosphoribosylamino)uracil => 5-Amino-6-(5'-phospho-D-ribitylamino)uracil. 5-Amino-6-(5'-phospho-D-ribitylamino)uracil + NADP+ <=> 5-Amino-6-(5'-phosphoribosylamino)uracil + NADPH + H+ (R03458, EC 1.1.1.193). Catalysed by diaminohydroxyphosphoribosylaminopyrimidine deaminase / 5-amino-6-(5-phosphoribosylamino)uracil reductase: ribD.
(4) 5-Amino-6-(5'-phospho-D-ribitylamino)uracil => 5-Amino-6-(1-D-ribitylamino)uracil. 5-Amino-6-(5'-phospho-D-ribitylamino)uracil + H2O <=> 5-Amino-6-(1-D-ribitylamino)uracil + Orthophosphate (R07280, EC 3.1.3.104). Catalysed by FMN hydrolase / 5-amino-6-(5-phospho-D-ribitylamino)uracil phosphatase: J9880_21720; FMN hydrolase / 5-amino-6-(5-phospho-D-ribitylamino)uracil phosphatase: yigB (J9880_06695).
(5) New starting compound: D-Ribulose 5-phosphate => L-3,4-Dihydroxybutan-2-one 4-phosphate. D-Ribulose 5-phosphate <=> L-3,4-Dihydroxybutan-2-one 4-phosphate + Formate (R07281, EC 4.1.99.12). Catalysed by 3,4-dihydroxy 2-butanone 4-phosphate synthase: ribB (J9880_10680).
(6) 5-Amino-6-(1-D-ribitylamino)uracil + L-3,4-Dihydroxybutan-2-one 4-phosphate => 6,7-Dimethyl-8-(D-ribityl)lumazine. 5-Amino-6-(1-D-ribitylamino)uracil + L-3,4-Dihydroxybutan-2-one 4-phosphate <=> 6,7-Dimethyl-8-(D-ribityl)lumazine + 2 H2O + Orthophosphate (R04457, EC 2.5.1.78). Catalysed by 6,7-dimethyl-8-ribityllumazine synthase: ribE (J9880_02625).
(7) 6,7-Dimethyl-8-(D-ribityl)lumazine => Riboflavin. 2 6,7-Dimethyl-8-(D-ribityl)lumazine <=> Riboflavin + 5-Amino-6-(1-D-ribitylamino)uracil (R00066, EC 2.5.1.9). Catalysed by riboflavin synthase: J9880_20810.
(8) Riboflavin => FMN. ATP + Riboflavin <=> ADP + FMN (R00549, EC 2.7.1.26). Catalysed by riboflavin kinase / FMN adenylyltransferase: ribF (J9880_04420).
(9) FMN => FAD. ATP + FMN <=> Diphosphate + FAD (R00161, EC 2.7.7.2). Catalysed by riboflavin kinase / FMN adenylyltransferase: ribF.

[Menaquinone biosynthesis, chorismate (+ polyprenyl-PP) => menaquinol (module M00116, complete in this genome)]
(1) Chorismate <=> Isochorismate (R01717, EC 5.4.4.2). Catalysed by menaquinone-specific isochorismate synthase: menF (J9880_14200).
(2) Isochorismate => 2-Succinyl-5-enolpyruvyl-6-hydroxy-3-cyclohexene-1-carboxylate. Isochorismate + 2-Oxoglutarate <=> 2-Succinyl-5-enolpyruvyl-6-hydroxy-3-cyclohexene-1-carboxylate + CO2 (R08165, EC 2.2.1.9). Catalysed by 2-succinyl-5-enolpyruvyl-6-hydroxy-3-cyclohexene-1-carboxylate synthase: menD (J9880_14205).
(3) 2-Succinyl-5-enolpyruvyl-6-hydroxy-3-cyclohexene-1-carboxylate => (1R,6R)-6-Hydroxy-2-succinylcyclohexa-2,4-diene-1-carboxylate. 2-Succinyl-5-enolpyruvyl-6-hydroxy-3-cyclohexene-1-carboxylate <=> (1R,6R)-6-Hydroxy-2-succinylcyclohexa-2,4-diene-1-carboxylate + Pyruvate (R08166, EC 4.2.99.20). Catalysed by 2-succinyl-6-hydroxy-2,4-cyclohexadiene-1-carboxylate synthase: menH (J9880_14210).
(4) (1R,6R)-6-Hydroxy-2-succinylcyclohexa-2,4-diene-1-carboxylate => 2-Succinylbenzoate. 2-Succinylbenzoate + H2O <=> (1R,6R)-6-Hydroxy-2-succinylcyclohexa-2,4-diene-1-carboxylate (R04031, EC 4.2.1.113). Catalysed by o-succinylbenzoate synthase: menC (J9880_14220).
(5) 2-Succinylbenzoate => 2-Succinylbenzoyl-CoA. ATP + 2-Succinylbenzoate + CoA <=> AMP + Diphosphate + 2-Succinylbenzoyl-CoA (R04030, EC 6.2.1.26). Catalysed by o-succinylbenzoate---CoA ligase: menE (J9880_14225).
(6) 2-Succinylbenzoyl-CoA => 1,4-Dihydroxy-2-naphthoyl-CoA. 2-Succinylbenzoyl-CoA <=> 1,4-Dihydroxy-2-naphthoyl-CoA + H2O (R07263, EC 4.1.3.36). Catalysed by naphthoate synthase: menB (J9880_14215).
(7) 1,4-Dihydroxy-2-naphthoyl-CoA => 1,4-Dihydroxy-2-naphthoate. 1,4-Dihydroxy-2-naphthoyl-CoA + H2O <=> 1,4-Dihydroxy-2-naphthoate + CoA (R07262, EC 3.1.2.28). Catalysed by 1,4-dihydroxy-2-naphthoyl-CoA hydrolase: J9880_20880.
(8) 1,4-Dihydroxy-2-naphthoate + all-trans-Polyprenyl diphosphate => Demethylmenaquinol. all-trans-Polyprenyl diphosphate + 1,4-Dihydroxy-2-naphthoate <=> Demethylmenaquinol + Diphosphate + CO2 (R10757, EC 2.5.1.74). Catalysed by 1,4-dihydroxy-2-naphthoate polyprenyltransferase: J9880_07130.
(9) Demethylmenaquinol => Menaquinol. Demethylmenaquinol + S-Adenosyl-L-methionine <=> Menaquinol + S-Adenosyl-L-homocysteine (R09736, EC 2.1.1.163). Catalysed by demethylmenaquinone methyltransferase / 2-methoxy-6-polyprenyl-1,4-benzoquinol methylase: ubiE (J9880_06330).

[Ubiquinone biosynthesis, prokaryotes, chorismate (+ polyprenyl-PP) => ubiquinol (module M00117, complete in this genome)]
(1) Chorismate <=> 4-Hydroxybenzoate. 4-Hydroxybenzoate + Pyruvate <=> Chorismate (R01302, EC 4.1.3.40). Catalysed by chorismate lyase: ubiC (J9880_05950).
(2) 4-Hydroxybenzoate + all-trans-Polyprenyl diphosphate => 4-Hydroxy-3-polyprenylbenzoate. all-trans-Polyprenyl diphosphate + 4-Hydroxybenzoate <=> 4-Hydroxy-3-polyprenylbenzoate + Diphosphate (R05000, EC 2.5.1.39). Catalysed by 4-hydroxybenzoate polyprenyltransferase: ubiA (J9880_05945).
(3) 4-Hydroxy-3-polyprenylbenzoate => 2-Polyprenylphenol. 2-Polyprenylphenol + CO2 <=> 4-Hydroxy-3-polyprenylbenzoate (R04985, EC 4.1.1.98). Catalysed by 4-hydroxy-3-polyprenylbenzoate decarboxylase: ubiD (J9880_06285); flavin prenyltransferase: J9880_12575, J9880_14000, J9880_23890.
(4) 2-Polyprenylphenol => 2-Polyprenyl-6-hydroxyphenol. 2-Polyprenylphenol + NADPH + H+ + Oxygen <=> 2-Polyprenyl-6-hydroxyphenol + NADP+ + H2O (R08768, EC 1.14.13.240). Catalysed by 2-polyprenylphenol 6-hydroxylase: ubiI (J9880_03140).
(5) 2-Polyprenyl-6-hydroxyphenol => 2-Polyprenyl-6-methoxyphenol. 2-Polyprenyl-6-hydroxyphenol + S-Adenosyl-L-methionine <=> 2-Polyprenyl-6-methoxyphenol + S-Adenosyl-L-homocysteine (R08769, EC 2.1.1.222). Catalysed by 2-polyprenyl-6-hydroxyphenyl methylase / 3-demethylubiquinone-9 3-methyltransferase: ubiG (J9880_14265).
(6) 2-Polyprenyl-6-methoxyphenol => 2-Methoxy-6-all-trans-polyprenyl-1,4-benzoquinol. 2-Polyprenyl-6-methoxyphenol + Oxygen <=> 2-Methoxy-6-all-trans-polyprenyl-1,4-benzoquinol + H2O (R12658, EC 1.14.13.-). Catalysed by 2-octaprenyl-6-methoxyphenol hydroxylase: ubiH (J9880_03145).
(7) 2-Methoxy-6-all-trans-polyprenyl-1,4-benzoquinol => 5-Methoxy-2-methyl-3-(all-trans-polyprenyl)benzene-1,4-diol. S-Adenosyl-L-methionine + 2-Methoxy-6-all-trans-polyprenyl-1,4-benzoquinol <=> S-Adenosyl-L-homocysteine + 5-Methoxy-2-methyl-3-(all-trans-polyprenyl)benzene-1,4-diol (R09737, EC 2.1.1.201). Catalysed by demethylmenaquinone methyltransferase / 2-methoxy-6-polyprenyl-1,4-benzoquinol methylase: ubiE.
(8) 5-Methoxy-2-methyl-3-(all-trans-polyprenyl)benzene-1,4-diol => 3-Demethylubiquinol. 5-Methoxy-2-methyl-3-(all-trans-polyprenyl)benzene-1,4-diol + Reduced acceptor + Oxygen <=> 3-Demethylubiquinol + Acceptor + H2O (R12067, EC 1.14.99.60). Catalysed by 3-demethoxyubiquinol 3-hydroxylase: ubiF (J9880_01665).
(9) 3-Demethylubiquinol => Ubiquinol. S-Adenosyl-L-methionine + 3-Demethylubiquinol <=> S-Adenosyl-L-homocysteine + Ubiquinol (R12657, EC 2.1.1.64). Catalysed by 2-polyprenyl-6-hydroxyphenyl methylase / 3-demethylubiquinone-9 3-methyltransferase: ubiG.

[Tetrahydrofolate biosynthesis, GTP => THF (module M00126, complete in this genome)]
(1) GTP => Formamidopyrimidine nucleoside triphosphate. GTP + H2O <=> Formamidopyrimidine nucleoside triphosphate (R00428, EC 3.5.4.16). Catalysed by GTP cyclohydrolase IA: folE (J9880_15000).
(2) Formamidopyrimidine nucleoside triphosphate => 2,5-Diaminopyrimidine nucleoside triphosphate. Formamidopyrimidine nucleoside triphosphate + H2O <=> 2,5-Diaminopyrimidine nucleoside triphosphate + Formate (R05046, EC 3.5.4.16). Catalysed by GTP cyclohydrolase IA: folE.
(3) 2,5-Diaminopyrimidine nucleoside triphosphate <=> 2,5-Diamino-6-(5'-triphosphoryl-3',4'-trihydroxy-2'-oxopentyl)-amino-4-oxopyrimidine (R05048, EC 3.5.4.16). Catalysed by GTP cyclohydrolase IA: folE.
(4) 2,5-Diamino-6-(5'-triphosphoryl-3',4'-trihydroxy-2'-oxopentyl)-amino-4-oxopyrimidine => 7,8-Dihydroneopterin 3'-triphosphate. 7,8-Dihydroneopterin 3'-triphosphate + H2O <=> 2,5-Diamino-6-(5'-triphosphoryl-3',4'-trihydroxy-2'-oxopentyl)-amino-4-oxopyrimidine (R04639, EC 3.5.4.16). Catalysed by GTP cyclohydrolase IA: folE.
(5) 7,8-Dihydroneopterin 3'-triphosphate => Dihydroneopterin phosphate. 7,8-Dihydroneopterin 3'-triphosphate + H2O <=> Dihydroneopterin phosphate + Diphosphate (R04638, EC 3.6.1.67). Catalysed by dihydroneopterin triphosphate diphosphatase: nudB (J9880_16455).
(6) Dihydroneopterin phosphate => 7,8-Dihydroneopterin. Reaction R04621. No gene is listed for this step.
* Alternative to steps 5-6: 7,8-Dihydroneopterin 3'-triphosphate => 7,8-Dihydroneopterin. 7,8-Dihydroneopterin 3'-triphosphate + 3 H2O <=> 7,8-Dihydroneopterin + 3 Orthophosphate (R04620, EC 3.1.3.1). Catalysed by alkaline phosphatase: phoA (J9880_19570).
(7) 7,8-Dihydroneopterin => 6-(Hydroxymethyl)-7,8-dihydropterin. 7,8-Dihydroneopterin <=> Glycolaldehyde + 6-(Hydroxymethyl)-7,8-dihydropterin (R03504, EC 4.1.2.25). Catalysed by 7,8-dihydroneopterin aldolase/epimerase/oxygenase: folB (J9880_10635).
(8) 6-(Hydroxymethyl)-7,8-dihydropterin => 6-Hydroxymethyl-7,8-dihydropterin diphosphate. ATP + 6-(Hydroxymethyl)-7,8-dihydropterin <=> AMP + 6-Hydroxymethyl-7,8-dihydropterin diphosphate (R03503, EC 2.7.6.3). Catalysed by 2-amino-4-hydroxy-6-hydroxymethyldihydropteridine diphosphokinase: folK (J9880_03850).
(9) From the product of step 7: 6-(Hydroxymethyl)-7,8-dihydropterin => Dihydropteroate. 6-(Hydroxymethyl)-7,8-dihydropterin + 4-Aminobenzoate <=> Dihydropteroate + H2O (R03066, EC 2.5.1.15). Catalysed by dihydropteroate synthase: folP (J9880_10165).
(10) From the product of step 8: 6-Hydroxymethyl-7,8-dihydropterin diphosphate => Dihydropteroate. 6-Hydroxymethyl-7,8-dihydropterin diphosphate + 4-Aminobenzoate <=> Diphosphate + Dihydropteroate (R03067, EC 2.5.1.15). Catalysed by dihydropteroate synthase: folP.
(11) Dihydropteroate => Dihydrofolate. ATP + Dihydropteroate + L-Glutamate <=> ADP + Orthophosphate + Dihydrofolate (R02237, EC 6.3.2.12, 6.3.2.17). Catalysed by dihydrofolate synthase / folylpolyglutamate synthase: folC (J9880_13980).
(12) Dihydrofolate <=> Tetrahydrofolate. Tetrahydrofolate + NAD+ <=> Dihydrofolate + NADH + H+ (R00936, EC 1.5.1.3). Catalysed by dihydrofolate reductase: folA (J9880_04355). Alternatively: Tetrahydrofolate + NADP+ <=> Dihydrofolate + NADPH + H+ (R00939, EC 1.5.1.3). Catalysed by dihydrofolate reductase: folA.

[Thiamine biosynthesis, prokaryotes, AIR (+ DXP/tyrosine) => TMP/TPP (module M00127, complete in this genome)]
(1) Sulfur-carrier protein => Adenylyl-[sulfur-carrier protein]. Sulfur-carrier protein + ATP <=> Adenylyl-[sulfur-carrier protein] + Diphosphate (R07459, EC 2.7.7.73). Catalysed by sulfur carrier protein ThiS adenylyltransferase: J9880_06125.
(2) Adenylyl-[sulfur-carrier protein] => Thiocarboxy-[sulfur-carrier protein]. [Enzyme]-S-sulfanylcysteine + Adenylyl-[sulfur-carrier protein] + Reduced acceptor <=> AMP + Thiocarboxy-[sulfur-carrier protein] + [Enzyme]-cysteine + Acceptor (R07461, EC 2.8.1.4). Catalysed by tRNA uracil 4-sulfurtransferase: thiI (J9880_02585).
(3) New starting compound: L-Tyrosine => Iminoglycine. L-Tyrosine + S-Adenosyl-L-methionine + Reduced acceptor <=> Iminoglycine + 4-Cresol + 5'-Deoxyadenosine + L-Methionine + Acceptor (R10246, EC 4.1.99.19). Catalysed by 2-iminoacetate synthase: thiH (J9880_06140).
(4) 1-Deoxy-D-xylulose 5-phosphate + Iminoglycine + Thiocarboxy-[sulfur-carrier protein] => 2-[(2R,5Z)-2-Carboxy-4-methylthiazol-5(2H)-ylidene]ethyl phosphate. 1-Deoxy-D-xylulose 5-phosphate + Iminoglycine + Thiocarboxy-[sulfur-carrier protein] <=> 2-[(2R,5Z)-2-Carboxy-4-methylthiazol-5(2H)-ylidene]ethyl phosphate + Sulfur-carrier protein + 2 H2O (R10247, EC 2.8.1.10). Catalysed by thiazole synthase: J9880_06135.
(5) 2-[(2R,5Z)-2-Carboxy-4-methylthiazol-5(2H)-ylidene]ethyl phosphate => 2-(2-Carboxy-4-methylthiazol-5-yl)ethyl phosphate. Reaction R09977. No gene is listed for this step.
(6) New starting compound: Aminoimidazole ribotide => 4-Amino-2-methyl-5-(phosphooxymethyl)pyrimidine. Aminoimidazole ribotide + S-Adenosyl-L-methionine <=> 4-Amino-2-methyl-5-(phosphooxymethyl)pyrimidine + 5'-Deoxyadenosine + L-Methionine + Formate + CO (R03472, EC 4.1.99.17). Catalysed by phosphomethylpyrimidine synthase: thiC (J9880_06115).
(7) 4-Amino-2-methyl-5-(phosphooxymethyl)pyrimidine => 4-Amino-5-hydroxymethyl-2-methylpyrimidine diphosphate. ATP + 4-Amino-2-methyl-5-(phosphooxymethyl)pyrimidine <=> ADP + 4-Amino-5-hydroxymethyl-2-methylpyrimidine diphosphate (R04509, EC 2.7.4.7). Catalysed by hydroxymethylpyrimidine/phosphomethylpyrimidine kinase: thiD (J9880_13135).
(8) 4-Amino-5-hydroxymethyl-2-methylpyrimidine diphosphate + 2-(2-Carboxy-4-methylthiazol-5-yl)ethyl phosphate => Thiamin monophosphate. 4-Amino-5-hydroxymethyl-2-methylpyrimidine diphosphate + 2-(2-Carboxy-4-methylthiazol-5-yl)ethyl phosphate <=> Thiamin monophosphate + Diphosphate + CO2 (R10712, EC 2.5.1.3). Catalysed by thiamine-phosphate pyrophosphorylase: thiE (J9880_06120).
(9) Thiamin monophosphate => Thiamin diphosphate. ATP + Thiamin monophosphate <=> ADP + Thiamin diphosphate (R00617, EC 2.7.4.16). Catalysed by thiamine-monophosphate kinase: thiL (J9880_02615).

[Siroheme biosynthesis, glutamyl-tRNA => siroheme (module M00846, complete in this genome)]
(1) L-Glutamyl-tRNA(Glu) => (S)-4-Amino-5-oxopentanoate. Reaction R04109 (hemA), as in step 2 of module M00121.
(2) (S)-4-Amino-5-oxopentanoate => 5-Aminolevulinate. Reaction R02272 (hemL), as in step 3 of module M00121.
(3) 5-Aminolevulinate => Porphobilinogen. Reaction R00036 (hemB), as in step 4 of module M00121.
(4) Porphobilinogen => Hydroxymethylbilane. Reaction R00084 (hemC), as in step 5 of module M00121.
(5) Hydroxymethylbilane => Uroporphyrinogen III. Reaction R03165 (hemD), as in step 6 of module M00121.
(6) Uroporphyrinogen III => Precorrin 2. 2 S-Adenosyl-L-methionine + Uroporphyrinogen III <=> 2 S-Adenosyl-L-homocysteine + Precorrin 2 (R03194, EC 2.1.1.107). Catalysed by uroporphyrin-III C-methyltransferase / precorrin-2 dehydrogenase / sirohydrochlorin ferrochelatase: cysG (J9880_09140), cysG (J9880_10900); uroporphyrin-III C-methyltransferase: cobA (J9880_17805); uroporphyrin-III C-methyltransferase: hemX (J9880_06735).
(7) Precorrin 2 => Sirohydrochlorin. Precorrin 2 + NAD+ <=> Sirohydrochlorin + NADH + H+ (R03947, EC 1.3.1.76). Catalysed by uroporphyrin-III C-methyltransferase / precorrin-2 dehydrogenase / sirohydrochlorin ferrochelatase: cysG.
(8) Sirohydrochlorin => Siroheme. Siroheme + 2 H+ <=> Fe2+ + Sirohydrochlorin (R02864, EC 4.99.1.4). Catalysed by uroporphyrin-III C-methyltransferase / precorrin-2 dehydrogenase / sirohydrochlorin ferrochelatase: cysG.

[Ubiquinone biosynthesis, O2-independent, prokaryotes, chorismate (+ polyprenyl-PP) => ubiquinol (module M00989, complete in this genome)]
(1) Chorismate <=> 4-Hydroxybenzoate. Reaction R01302 (ubiC), as in step 1 of module M00117.
(2) 4-Hydroxybenzoate + all-trans-Polyprenyl diphosphate => 4-Hydroxy-3-polyprenylbenzoate. Reaction R05000 (ubiA), as in step 2 of module M00117.
(3) 4-Hydroxy-3-polyprenylbenzoate => 2-Polyprenylphenol. Reaction R04985 (ubiD, J9880_12575, J9880_14000, J9880_23890), as in step 3 of module M00117.
(4) 2-Polyprenylphenol => 2-Polyprenyl-6-hydroxyphenol. 2-Polyprenylphenol + Prephenate + Acceptor <=> 2-Polyprenyl-6-hydroxyphenol + Phenylpyruvate + CO2 + Reduced acceptor (R13439, EC 1.97.1.15). Catalysed by 2-(all-trans-polyprenyl)phenol 6-hydroxylase (prephenate) UbiU: J9880_10260; 2-(all-trans-polyprenyl)phenol 6-hydroxylase (prephenate) UbiV: J9880_10255.
(5) 2-Polyprenyl-6-hydroxyphenol => 2-Polyprenyl-6-methoxyphenol. Reaction R08769 (ubiG), as in step 5 of module M00117.
(6) 2-Polyprenyl-6-methoxyphenol => 2-Methoxy-6-all-trans-polyprenyl-1,4-benzoquinol. 2-Polyprenyl-6-methoxyphenol + Prephenate + Acceptor <=> 2-Methoxy-6-all-trans-polyprenyl-1,4-benzoquinol + Phenylpyruvate + CO2 + Reduced acceptor (R13440, EC 1.97.1.15). Catalysed by 2-(all-trans-polyprenyl)phenol 6-hydroxylase (prephenate) UbiU: J9880_10260; 2-(all-trans-polyprenyl)phenol 6-hydroxylase (prephenate) UbiV: J9880_10255.
(7) 2-Methoxy-6-all-trans-polyprenyl-1,4-benzoquinol => 5-Methoxy-2-methyl-3-(all-trans-polyprenyl)benzene-1,4-diol. Reaction R09737 (ubiE), as in step 7 of module M00117.
(8) 5-Methoxy-2-methyl-3-(all-trans-polyprenyl)benzene-1,4-diol => 3-Demethylubiquinol. 5-Methoxy-2-methyl-3-(all-trans-polyprenyl)benzene-1,4-diol + Prephenate + Acceptor <=> 3-Demethylubiquinol + Phenylpyruvate + CO2 + Reduced acceptor (R13441, EC 1.97.1.15). Catalysed by 2-(all-trans-polyprenyl)phenol 6-hydroxylase (prephenate) UbiU: J9880_10260; 2-(all-trans-polyprenyl)phenol 6-hydroxylase (prephenate) UbiV: J9880_10255.
(9) 3-Demethylubiquinol => Ubiquinol. Reaction R12657 (ubiG), as in step 9 of module M00117.

[Pyridoxal phosphate biosynthesis, erythrose-4P => pyridoxal-P (module M00124, complete in this genome)]
(1) D-Erythrose 4-phosphate <=> 4-Phospho-D-erythronate. D-Erythrose 4-phosphate + NAD+ + H2O <=> 4-Phospho-D-erythronate + NADH + H+ (R01825, EC 1.2.1.72). Catalysed by D-erythrose 4-phosphate dehydrogenase: epd (J9880_03245).
(2) 4-Phospho-D-erythronate <=> 2-Oxo-3-hydroxy-4-phosphobutanoate. 4-Phospho-D-erythronate + NAD+ <=> 2-Oxo-3-hydroxy-4-phosphobutanoate + NADH + H+ (R04210, EC 1.1.1.290). Catalysed by erythronate-4-phosphate dehydrogenase: pdxB (J9880_13955).
(3) 2-Oxo-3-hydroxy-4-phosphobutanoate <=> O-Phospho-4-hydroxy-L-threonine. O-Phospho-4-hydroxy-L-threonine + 2-Oxoglutarate <=> 2-Oxo-3-hydroxy-4-phosphobutanoate + L-Glutamate (R05085, EC 2.6.1.52). Catalysed by phosphoserine aminotransferase: J9880_02030, serC (J9880_15255).
(4) O-Phospho-4-hydroxy-L-threonine => 2-Amino-3-oxo-4-phosphonooxybutyrate. O-Phospho-4-hydroxy-L-threonine + NAD+ <=> 2-Amino-3-oxo-4-phosphonooxybutyrate + NADH + H+ (R05681, EC 1.1.1.262). Catalysed by 4-hydroxythreonine-4-phosphate dehydrogenase: pdxA (J9880_04335).
(5) 2-Amino-3-oxo-4-phosphonooxybutyrate => 3-Amino-2-oxopropyl phosphate. 2-Amino-3-oxo-4-phosphonooxybutyrate <=> 3-Amino-2-oxopropyl phosphate + CO2 (R07406, EC 1.1.1.262). Catalysed by 4-hydroxythreonine-4-phosphate dehydrogenase: pdxA.
(6) 3-Amino-2-oxopropyl phosphate => Pyridoxine phosphate. 3-Amino-2-oxopropyl phosphate + 1-Deoxy-D-xylulose 5-phosphate <=> Pyridoxine phosphate + Orthophosphate + 2 H2O (R05838, EC 2.6.99.2). Catalysed by pyridoxine 5-phosphate synthase: pdxJ (J9880_02885).
(7) Pyridoxine phosphate => Pyridoxal phosphate. Pyridoxine phosphate + Oxygen <=> Hydrogen peroxide + Pyridoxal phosphate (R00278, EC 1.4.3.5). Catalysed by pyridoxamine 5'-phosphate oxidase: pdxH (J9880_20715).

[De novo pyrimidine biosynthesis, glutamine (+ PRPP) => UMP (module M00051, complete in this genome)]
(1) L-Glutamine => Carbamoyl phosphate. 2 ATP + L-Glutamine + HCO3- + H2O <=> 2 ADP + Orthophosphate + L-Glutamate + Carbamoyl phosphate (R00575, EC 6.3.5.5). Catalysed by carbamoyl-phosphate synthase large subunit: carB (J9880_04375); carbamoyl-phosphate synthase small subunit: carA (J9880_04380).
(2) Carbamoyl phosphate => N-Carbamoyl-L-aspartate. Carbamoyl phosphate + L-Aspartate <=> Orthophosphate + N-Carbamoyl-L-aspartate (R01397, EC 2.1.3.2). Catalysed by aspartate carbamoyltransferase catalytic subunit: pyrB (J9880_05025); aspartate carbamoyltransferase regulatory subunit: pyrI (J9880_05030).
(3) N-Carbamoyl-L-aspartate => (S)-Dihydroorotate. (S)-Dihydroorotate + H2O <=> N-Carbamoyl-L-aspartate (R01993, EC 3.5.2.3). Catalysed by dihydroorotase: pyrC (J9880_00650), J9880_05410.
(4) (S)-Dihydroorotate => Orotate. (S)-Dihydroorotate + Quinone <=> Orotate + Hydroquinone (R01868, EC 1.3.5.2). Catalysed by dihydroorotate dehydrogenase: pyrD (J9880_15420).
(5) Orotate + 5-Phospho-alpha-D-ribose 1-diphosphate => Orotidine 5'-phosphate. Orotidine 5'-phosphate + Diphosphate <=> Orotate + 5-Phospho-alpha-D-ribose 1-diphosphate (R01870, EC 2.4.2.10). Catalysed by orotate phosphoribosyltransferase: pyrE (J9880_07370).
(6) Orotidine 5'-phosphate => UMP. Orotidine 5'-phosphate <=> UMP + CO2 (R00965, EC 4.1.1.23). Catalysed by orotidine-5'-phosphate decarboxylase: pyrF (J9880_19960).

[Pyrimidine ribonucleotide biosynthesis, UMP => UDP/UTP,CDP/CTP (module M00052, complete in this genome)]
(1) UMP <=> UDP. ATP + UMP <=> ADP + UDP (R00158, EC 2.7.4.22). Catalysed by uridylate kinase: pyrH (J9880_11955).
